Histidine metabolism in Sulfolobus solfataricus (strain ATCC 35092 / DSM 1617 / JCM 11322 / P2)
Subsystem of Path2Models BMID000000141612, a genome-scale metabolic model of Sulfolobus solfataricus (strain ATCC 35092 / DSM 1617 / JCM 11322 / P2). It holds 11 reactions and 22 genes.
The model assigns no subsystems; reactions are grouped by the KEGG pathway of their KEGG reaction, so a group may be only a fragment of its pathway. Arrows are two-way because the pipeline did not curate directions.

- ATP + 5-phosphoribosyl diphosphate ⇌ diphosphate(3-) + 1-(5-phospho-D-ribosyl)-ATP in the intracellular. 1-(5-phospho-D-ribosyl)-ATP:diphosphate phospho-alpha-D-ribosyl-transferase (EC 2.4.2.17), encoded by hisG [SSO0593] or MetaCyc_GCH2_567_MONOMER.
- H(+) + diphosphate(3-) + 1-(5-phosphoribosyl)-5'-AMP ⇌ 1-(5-phospho-D-ribosyl)-ATP + H2O in the intracellular. Phosphoribosyl-ATP pyrophosphohydrolase (EC 3.6.1.31), encoded by hisE [SSO6223] or MetaCyc_GCH2_572_MONOMER.
- 3-(imidazol-4-yl)-2-oxopropyl phosphate(2-) + L-glutamate ⇌ L-histidinol phosphate(1-) + 2-oxoglutarate in the intracellular. 5-Amino-2-oxopentanoate:2-oxoglutarate aminotransferase (EC 2.6.1.9), encoded by SSO_RS02245 [SSO0448] or hisC [SSO0592] or MetaCyc_GCH2_433_MONOMER or MetaCyc_GCH2_566_MONOMER.
- L-histidinol(1+) + phosphate ⇌ L-histidinol phosphate(1-) + H2O in the intracellular. L-Histidinol-phosphate phosphohydrolase (EC 3.1.3.15), encoded by MetaCyc_GCH2_569_MONOMER.
- 3-(imidazol-4-yl)-2-oxopropyl phosphate(2-) + H2O ⇌ D-erythro-1-(imidazol-4-yl)glycerol 3-phosphate(2-) in the intracellular. D-erythro-1-(Imidazol-4-yl)glycerol 3-phosphate hydro-lyase (EC 4.2.1.19), encoded by hisBd [SSO0596] or MetaCyc_GCH2_569_MONOMER.
- H(+) + D-erythro-1-(imidazol-4-yl)glycerol 3-phosphate(2-) + 5-amino-1-(5-phospho-D-ribosyl)imidazole-4-carboxamide(2-) + L-glutamate ⇌ 5-[(5-phospho-1-deoxy-D-ribulos-1-ylimino)methylamino]-1-(5-phospho-D-ribosyl)imidazole-4-carboxamide + L-glutamine zwitterion in the intracellular. R04558 (EC 2.4.2.-, 4.1.3.-), encoded by hisF [SSO0597] or hisH [SSO0600] or MetaCyc_GCH2_570_MONOMER or MetaCyc_GCH2_573_MONOMER.
- 1-(5-phospho-D-ribosyl)-5-[(5-phospho-D-ribosylamino)methylideneamino]imidazole-4-carboxamide(4-) ⇌ 5-[(5-phospho-1-deoxy-D-ribulos-1-ylimino)methylamino]-1-(5-phospho-D-ribosyl)imidazole-4-carboxamide in the intracellular. N-(5'-Phospho-D-ribosylformimino)-5-amino-1- (5''-phospho-D-ribosyl)-4-imidazolecarboxamide ketol-isomerase (EC 5.3.1.16), encoded by hisA [SSO0594] or MetaCyc_GCH2_568_MONOMER.
- 1-(5-phospho-D-ribosyl)-5-[(5-phospho-D-ribosylamino)methylideneamino]imidazole-4-carboxamide(4-) ⇌ 1-(5-phosphoribosyl)-5'-AMP + H2O in the intracellular. 1-(5-phospho-D-ribosyl)-AMP 1,6-hydrolase (EC 3.5.4.19), encoded by hisI [SSO6227] or MetaCyc_GCH2_574_MONOMER.
- 2 H(+) + NADH(2-) + imidazole-4-acetate ⇌ imidazole-4-acetaldehyde + H2O + NAD(+) in the intracellular. Imidazole acetaldehyde:NAD+ oxidoreductase (EC 1.2.1.3), encoded by aldhT [SSO3117] or MetaCyc_GCH2_2908_MONOMER.
- H2O + L-histidinal + NAD(+) ⇌ 2 H(+) + NADH(2-) + L-histidine zwitterion in the intracellular. L-histidinal:NAD+ oxidoreductase (EC 1.1.1.23), encoded by hisD [SSO0599] or MetaCyc_GCH2_571_MONOMER.
- H(+) + NADH(2-) + L-histidinal ⇌ L-histidinol(1+) + NAD(+) in the intracellular. L-Histidinol:NAD+ oxidoreductase (EC 1.1.1.23), encoded by hisD [SSO0599] or MetaCyc_GCH2_571_MONOMER.